Path2Models BMID000000142564: Purine metabolism
Organism: Borrelia garinii NMJW1
31 reactions and 24 genes.
The model assigns no subsystems; reactions are grouped by the KEGG pathway of their KEGG reaction, so a group may be only a fragment of its pathway. Arrows are two-way because the pipeline did not curate directions.

1. ATP:pyruvate 2-O-phosphotransferase (MNXR4545_i), EC 2.7.1.40
   pyruvate + ATP <-> H(+) + ADP + phosphoenolpyruvate  (intracellular)
   Genes: BgCN_0350 or BgCN_0483

2. GTP:pyruvate 2-O-phosphotransferase (MNXR59149_i), EC 2.7.1.40
   H(+) + pyruvate + GTP <-> H(+) + GDP(2-) + phosphoenolpyruvate  (intracellular)
   Genes: BgCN_0350 or BgCN_0483

3. polyribonucleotide:phosphate guanylyltransferase (MNXR59154_i), EC 2.7.7.8
   A 3'-phosphopolynucleotide + phosphate <-> GDP(2-) + A 3'-phosphopolynucleotide  (intracellular)
   Genes: BgCN_0837

4. polyribonucleotide:phosphate adenylyltransferase (MNXR59152_i), EC 2.7.7.8
   A 3'-phosphopolynucleotide + phosphate <-> A 3'-phosphopolynucleotide + ADP  (intracellular)
   Genes: BgCN_0837

5. ATP:polynucleotide adenylyltransferase (MNXR59150_i), EC 2.7.7.19, 2.7.7.48, 2.7.7.6
   ATP + A 3'-phosphopolynucleotide <-> diphosphate(3-) + A 3'-phosphopolynucleotide  (intracellular)
   Genes: BgCN_0394 or BgCN_0395 or BgCN_0521

6. GTP:RNA guanylyltransferase (DNA-directed) (MNXR59156_i), EC 2.7.7.48, 2.7.7.6
   A 3'-phosphopolynucleotide + GTP <-> diphosphate(3-) + A 3'-phosphopolynucleotide  (intracellular)
   Genes: BgCN_0394 or BgCN_0395 or BgCN_0521

7. ATP diphosphate-lyase (cyclizing; 3',5'-cyclic-AMP-forming) (MNXR485_i), EC 4.6.1.1
   ATP <-> diphosphate(3-) + 3',5'-cyclic AMP(1-)  (intracellular)
   Genes: BgCN_0750

8. Deoxyadenosine 5'-triphosphate:DNA deoxynucleotidyltransferase (DNA-directed) (MNXR14582_i), EC 2.7.7.7
   diphosphate(3-) + DNA <-> dATP + DNA  (intracellular)
   Genes: BgCN_0451 or BgCN_0470 or BgCN_0481 or BgCN_0565 or BgCN_0597 or BgCN_0794

9. ATP:dADP phosphotransferase (MNXR55765_i), EC 2.7.4.6
   ATP + dADP <-> dATP + ADP  (intracellular)
   Genes: BgCN_0483 or BgCN_0350

10. dATP:pyruvate 2-O-phosphotransferase (MNXR59224_i), EC 2.7.1.40
   pyruvate + dATP <-> H(+) + dADP + phosphoenolpyruvate  (intracellular)
   Genes: BgCN_0350 or BgCN_0483

11. ATP:dAMP phosphotransferase (MNXR55198_i), EC 2.7.4.11, 2.7.4.3
   dADP + ADP <-> ATP + dAMP  (intracellular)
   Genes: BgCN_0422

12. dGTP:pyruvate 2-O-phosphotransferase (MNXR59293_i), EC 2.7.1.40
   pyruvate + dGTP(3-) <-> H(+) + dGDP + phosphoenolpyruvate  (intracellular)
   Genes: BgCN_0350 or BgCN_0483

13. ATP:dGDP phosphotransferase (MNXR55762_i), EC 2.7.4.6
   H(+) + ATP + dGDP <-> dGTP(3-) + ADP  (intracellular)
   Genes: BgCN_0483 or BgCN_0350

14. Deoxyguanosine 5'-triphosphate:DNA deoxynucleotidyltransferase (DNA-directed) (MNXR14583_i), EC 2.7.7.7
   diphosphate(3-) + DNA <-> dGTP(3-) + DNA  (intracellular)
   Genes: BgCN_0451 or BgCN_0470 or BgCN_0481 or BgCN_0565 or BgCN_0597 or BgCN_0794

15. 2'-Deoxyguanosine 5'-triphosphate diphosphohydrolase (MNXR3894_i), EC 3.5.4.25, 3.6.1.-, 3.6.1.19, 3.6.1.23, 3.6.1.55, 3.6.1.56
   H2O + dGTP(3-) <-> H(+) + diphosphate(3-) + dGMP(2-)  (intracellular)
   Genes: BgCN_0250

16. AMP:diphosphate phospho-D-ribosyltransferase (MNXR54984_i), EC 2.4.2.7, 2.4.2.8
   adenine + 5-phosphoribosyl diphosphate <-> diphosphate(3-) + AMP  (intracellular)
   Genes: BgCN_0807

17. Inosine 5'-triphosphate pyrophosphohydrolase (MNXR3904_i), EC 3.6.1.-, 3.6.1.19, 3.6.1.8
   H2O + ITP(3-) <-> H(+) + diphosphate(3-) + IMP(2-)  (intracellular)
   Genes: BgCN_0250

18. GTP diphosphohydrolase (diphosphate-forming) (MNXR3897_i), EC 3.5.4.25, 3.6.1.19, 3.6.1.55, 3.6.1.8, 3.6.1.9
   H2O + GTP <-> H(+) + diphosphate(3-) + GMP(3-)  (intracellular)
   Genes: BgCN_0250

19. GMP:diphosphate 5-phospho-alpha-D-ribosyltransferase (MNXR55611_i), EC 2.4.2.22, 2.4.2.7, 2.4.2.8
   guanine + 5-phosphoribosyl diphosphate <-> diphosphate(3-) + GMP(3-)  (intracellular)
   Genes: BgCN_0807

20. XTP pyrophosphohydrolase (MNXR3896_i), EC 3.6.1.-, 3.6.1.19
   H(+) + diphosphate(3-) + 5'-xanthylate(2-) <-> XTP(3-) + H2O  (intracellular)
   Genes: BgCN_0250

21. 2'-Deoxyinosine-5'-triphosphate pyrophosphohydrolase (MNXR55792_i), EC 3.6.1.-, 3.6.1.19
   dITP + H2O <-> H(+) + diphosphate(3-) + dIMP  (intracellular)
   Genes: BgCN_0250

22. GTP diphosphate-lyase (cyclizing; 3',5'-cyclic-GMP-forming) (MNXR2843_i), EC 4.6.1.1, 4.6.1.2
   diphosphate(3-) + 3',5'-cyclic GMP(1-) <-> GTP  (intracellular)
   Genes: BgCN_0750

23. 1-(5'-Phosphoribosyl)-5-amino-4-imidazolecarboxamide:pyrophosphate phosphoribosyltransferase (MNXR54985_i), EC 2.4.2.7
   5-phosphoribosyl diphosphate + 5-amino-4-imidazolecarboxyamide <-> diphosphate(3-) + 5-amino-1-(5-phospho-D-ribosyl)imidazole-4-carboxamide(2-)  (intracellular)
   Genes: BgCN_0807

24. ATP:GDP phosphotransferase (MNXR55757_i), EC 2.7.4.6, 2.7.4.8
   H(+) + GTP + ADP <-> ATP + GDP(2-)  (intracellular)
   Genes: BgCN_0483 or BgCN_0350

25. ATP:D-ribose-5-phosphate diphosphotransferase (MNXR55861_i), EC 2.7.6.1
   H(+) + AMP + 5-phosphoribosyl diphosphate <-> ATP + D-ribose 5-phosphate  (intracellular)
   Genes: BgCN_0561

26. ATP:ADP phosphatransferase (MNXR883_i), EC 2.4.2.12, 2.7.4.6, 3.6.4.10
   ATP + ADP <-> ATP + ADP  (intracellular)
   Genes: BgCN_0483 or BgCN_0350

27. ATP:AMP phosphotransferase (MNXR479_i), EC 2.7.4.3
   AMP + ATP <-> 2 ADP  (intracellular)
   Genes: BgCN_0422

28. ATP:IDP phosphotransferase (MNXR55766_i), EC 2.7.4.6
   H(+) + ATP + IDP <-> ITP(3-) + ADP  (intracellular)
   Genes: BgCN_0483

29. ATP:GTP 3'-diphosphotransferase (MNXR55610_i), EC 2.7.6.5
   H(+) + AMP + guanosine 3'-diphosphate 5'-triphosphate <-> ATP + GTP  (intracellular)
   Genes: BgCN_0195

30. ATP:dIDP phosphotransferase (MNXR55758_i), EC 2.7.4.6
   dIDP + ATP <-> dITP + ADP  (intracellular)
   Genes: BgCN_0483

31. ATP phosphohydrolase (MNXR892_i), EC 3.6.3.6
   H2O + ATP <-> H(+) + ADP + phosphate  (intracellular)
   Genes: BgCN_0091 or BgCN_0092 or BgCN_0093 or BgCN_0094 or BgCN_0095 or BgCN_0097

Genes: BgCN_0350, BgCN_0483, BgCN_0561, BgCN_0837, BgCN_0750, BgCN_0394, BgCN_0395, BgCN_0521, BgCN_0451, BgCN_0470, BgCN_0481, BgCN_0565, BgCN_0597, BgCN_0794, BgCN_0422, BgCN_0807, BgCN_0195, BgCN_0250, BgCN_0091, BgCN_0092, BgCN_0093, BgCN_0094, BgCN_0095, BgCN_0097